A KEGG organism pathway
Organism: Pseudomonas sp. ATCC 13867 (Prokaryotes > Bacteria > other Gammaproteobacteria > Pseudomonas)
Genes are placed on KEGG's reference pathway by orthology. The organism may not use every step.

Reaction sequence 1
(1) Acetyl-CoA <=> Acetyl phosphate. Acetyl-CoA + Orthophosphate <=> CoA + Acetyl phosphate (R00230, EC 2.3.1.8). Catalysed by phosphate acetyltransferase: H681_20040.
(2) Acetyl phosphate <=> Acetate. ATP + Acetate <=> ADP + Acetyl phosphate (R00315, EC 2.7.2.1). Catalysed by acetate kinase: H681_20035.

Further reactions
- L-Glutamate => 2-Oxoglutarate. L-Glutamate + NAD+ + H2O <=> 2-Oxoglutarate + Ammonia + NADH + H+ (R00243, EC 1.4.1.2). Catalysed by glutamate dehydrogenase: H681_16495.
- Taurine => 5-L-Glutamyl-taurine. (5-L-Glutamyl)-peptide + Taurine <=> Peptide + 5-L-Glutamyl-taurine (R01687, EC 2.3.2.2). Catalysed by gamma-glutamyltranspeptidase / glutathione hydrolase: H681_01620, H681_12625, H681_04165, H681_00890.

The pathway described above: Taurine and hypotaurine metabolism - Pseudomonas sp. ATCC 13867
KEGG pathway pdr00430
Class: Metabolism > Metabolism of other amino acids

Modules complete in this genome
- Phosphate acetyltransferase-acetate kinase pathway, acetyl-CoA => acetate (M00579)
